Primary bile acid biosynthesis in Lacticaseibacillus rhamnosus
Subsystem of Lactobacillus rhamnosus strain Lr138 (Tjmoutinho/Lactobacillus), a genome-scale metabolic model of Lacticaseibacillus rhamnosus. It holds 6 reactions and 2 genes.
The model file names no subsystems; reactions are grouped by the subsystem or pathway that their identifiers have in BiGG, VMH, KEGG or MetaCyc, so a group may be only a fragment of its pathway.

1. chenodeoxycholoyltaurine amidohydrolase, EC 3.5.1.24, 3.5.1.74
   H2O + Taurochenodeoxycholate <-> Taurine + Chenodiol  (cytosol)
   Genes: 47715_.SBML_DOT__peg_._417

2. Taurocholate amidohydrolase, EC 3.5.1.24
   H2O + Taurocholate <-> Taurine + Cholate  (cytosol)
   Genes: 47715_.SBML_DOT__peg_._417

3. Glycocholate amidohydrolase, EC 3.5.1.24
   H2O + Glycocholate <-> Glycine + Cholate  (cytosol)
   Genes: 47715_.SBML_DOT__peg_._417

4. Glycochenodeoxycholate amidohydrolase, EC 3.5.1.24
   H2O + Glycochenodeoxycholate <-> Glycine + Chenodiol  (cytosol)
   Genes: 47715_.SBML_DOT__peg_._417

5. 3alpha,7alpha,12alpha-trihydroxy-5beta-cholanoyl-CoA:propanoyl-CoA C-acyltransferase, EC 2.3.1.176
   Propionyl-CoA + Choloyl-CoA <-> CoA + 3alpha,7alpha,12alpha-Trihydroxy-5beta-24-oxocholestanoyl-CoA  (cytosol)
   Genes: 47715_.SBML_DOT__peg_._1420

6. Propanoyl-CoA:acetyl-CoA C-acyltransferase, EC 2.3.1.176
   Propionyl-CoA + Chenodeoxycholoyl-CoA <-> CoA + 3alpha,7alpha-Dihydroxy-5beta-24-oxocholestanoyl-CoA  (cytosol)
   Genes: 47715_.SBML_DOT__peg_._1420